A KEGG organism pathway
Organism: Butyricimonas faecalis (Prokaryotes > Bacteria > Bacteroidota > Butyricimonas)
The steps and any description are KEGG's general ones. This genome's genes are matched to them by orthology.

[Reaction sequence 1]
Step 1: Acetyl-[acyl-carrier protein] + Malonyl-[acyl-carrier protein] => Acetoacetyl-[acp]. Acetyl-[acyl-carrier protein] + Malonyl-[acyl-carrier protein] <=> Acetoacetyl-[acp] + CO2 + Acyl-carrier protein (R04355, EC 2.3.1.179). Catalysed by 3-oxoacyl-[acyl-carrier-protein] synthase II: fabF (D8S85_12655).
Step 2: Acetoacetyl-[acp] => (3R)-3-Hydroxybutanoyl-[acyl-carrier protein]. (3R)-3-Hydroxybutanoyl-[acyl-carrier protein] + NADP+ <=> Acetoacetyl-[acp] + NADPH + H+ (R04533, EC 1.1.1.100). Catalysed by 3-oxoacyl-[acyl-carrier protein] reductase: fabG (D8S85_03375).
Step 3: (3R)-3-Hydroxybutanoyl-[acyl-carrier protein] => But-2-enoyl-[acyl-carrier protein]. (3R)-3-Hydroxybutanoyl-[acyl-carrier protein] <=> But-2-enoyl-[acyl-carrier protein] + H2O (R04428, EC 4.2.1.59). Catalysed by UDP-3-O-[3-hydroxymyristoyl] N-acetylglucosamine deacetylase / 3-hydroxyacyl-[acyl-carrier-protein] dehydratase: D8S85_17180.
Step 4: But-2-enoyl-[acyl-carrier protein] => Butyryl-[acp]. Butyryl-[acp] + NAD+ <=> But-2-enoyl-[acyl-carrier protein] + NADH + H+ (R04429, EC 1.3.1.9). Catalysed by enoyl-[acyl-carrier protein] reductase I: D8S85_02600; enoyl-[acyl-carrier protein] reductase II: D8S85_08535. Alternatively: Butyryl-[acp] + NADP+ <=> But-2-enoyl-[acyl-carrier protein] + NADPH + H+ (R04430, EC 1.3.1.10). Catalysed by enoyl-[acyl-carrier protein] reductase I: D8S85_02600.
Step 5: Butyryl-[acp] + Malonyl-[acyl-carrier protein] => 3-Oxohexanoyl-[acp]. Butyryl-[acp] + Malonyl-[acyl-carrier protein] <=> 3-Oxohexanoyl-[acp] + CO2 + Acyl-carrier protein (R04952, EC 2.3.1.179). Catalysed by 3-oxoacyl-[acyl-carrier-protein] synthase II: fabF.
Step 6: 3-Oxohexanoyl-[acp] => (3R)-3-Hydroxyhexanoyl-[acyl-carrier protein]. (3R)-3-Hydroxyhexanoyl-[acyl-carrier protein] + NADP+ <=> 3-Oxohexanoyl-[acp] + NADPH + H+ (R04953, EC 1.1.1.100). Catalysed by 3-oxoacyl-[acyl-carrier protein] reductase: fabG.
Step 7: (3R)-3-Hydroxyhexanoyl-[acyl-carrier protein] => trans-Hex-2-enoyl-[acp]. (3R)-3-Hydroxyhexanoyl-[acyl-carrier protein] <=> trans-Hex-2-enoyl-[acp] + H2O (R04954, EC 4.2.1.59). Catalysed by UDP-3-O-[3-hydroxymyristoyl] N-acetylglucosamine deacetylase / 3-hydroxyacyl-[acyl-carrier-protein] dehydratase: D8S85_17180.
Step 8: trans-Hex-2-enoyl-[acp] => Hexanoyl-[acp]. Hexanoyl-[acp] + NAD+ <=> trans-Hex-2-enoyl-[acp] + NADH + H+ (R04955, EC 1.3.1.9). Catalysed by enoyl-[acyl-carrier protein] reductase I: D8S85_02600; enoyl-[acyl-carrier protein] reductase II: D8S85_08535. Alternatively: Hexanoyl-[acp] + NADP+ <=> trans-Hex-2-enoyl-[acp] + NADPH + H+ (R04956, EC 1.3.1.10). Catalysed by enoyl-[acyl-carrier protein] reductase I: D8S85_02600.
Step 9: Hexanoyl-[acp] + Malonyl-[acyl-carrier protein] => 3-Oxooctanoyl-[acp]. Hexanoyl-[acp] + Malonyl-[acyl-carrier protein] <=> 3-Oxooctanoyl-[acp] + CO2 + Acyl-carrier protein (R04957, EC 2.3.1.179). Catalysed by 3-oxoacyl-[acyl-carrier-protein] synthase II: fabF.
Step 10: 3-Oxooctanoyl-[acp] => (3R)-3-Hydroxyoctanoyl-[acyl-carrier protein]. (3R)-3-Hydroxyoctanoyl-[acyl-carrier protein] + NADP+ <=> 3-Oxooctanoyl-[acp] + NADPH + H+ (R04536, EC 1.1.1.100). Catalysed by 3-oxoacyl-[acyl-carrier protein] reductase: fabG.
Step 11: (3R)-3-Hydroxyoctanoyl-[acyl-carrier protein] => trans-Oct-2-enoyl-[acp]. (3R)-3-Hydroxyoctanoyl-[acyl-carrier protein] <=> trans-Oct-2-enoyl-[acp] + H2O (R04537, EC 4.2.1.59). Catalysed by UDP-3-O-[3-hydroxymyristoyl] N-acetylglucosamine deacetylase / 3-hydroxyacyl-[acyl-carrier-protein] dehydratase: D8S85_17180.
Step 12: trans-Oct-2-enoyl-[acp] => Octanoyl-[acp]. Octanoyl-[acp] + NAD+ <=> trans-Oct-2-enoyl-[acp] + NADH + H+ (R04958, EC 1.3.1.9). Catalysed by enoyl-[acyl-carrier protein] reductase I: D8S85_02600; enoyl-[acyl-carrier protein] reductase II: D8S85_08535. Alternatively: Octanoyl-[acp] + NADP+ <=> trans-Oct-2-enoyl-[acp] + NADPH + H+ (R04959, EC 1.3.1.10). Catalysed by enoyl-[acyl-carrier protein] reductase I: D8S85_02600.
Step 13: Octanoyl-[acp] + Malonyl-[acyl-carrier protein] => 3-Oxodecanoyl-[acp]. Octanoyl-[acp] + Malonyl-[acyl-carrier protein] <=> 3-Oxodecanoyl-[acp] + CO2 + Acyl-carrier protein (R04960, EC 2.3.1.179). Catalysed by 3-oxoacyl-[acyl-carrier-protein] synthase II: fabF.
Step 14: 3-Oxodecanoyl-[acp] => (3R)-3-Hydroxydecanoyl-[acyl-carrier protein]. (3R)-3-Hydroxydecanoyl-[acyl-carrier protein] + NADP+ <=> 3-Oxodecanoyl-[acp] + NADPH (R04534, EC 1.1.1.100). Catalysed by 3-oxoacyl-[acyl-carrier protein] reductase: fabG.
Step 15: (3R)-3-Hydroxydecanoyl-[acyl-carrier protein] => trans-Dec-2-enoyl-[acp]. (3R)-3-Hydroxydecanoyl-[acyl-carrier protein] <=> trans-Dec-2-enoyl-[acp] + H2O (R04535, EC 4.2.1.59). Catalysed by UDP-3-O-[3-hydroxymyristoyl] N-acetylglucosamine deacetylase / 3-hydroxyacyl-[acyl-carrier-protein] dehydratase: D8S85_17180.
Step 16: trans-Dec-2-enoyl-[acp] => Decanoyl-[acp]. Decanoyl-[acp] + NAD+ <=> trans-Dec-2-enoyl-[acp] + NADH + H+ (R04961, EC 1.3.1.9). Catalysed by enoyl-[acyl-carrier protein] reductase I: D8S85_02600; enoyl-[acyl-carrier protein] reductase II: D8S85_08535. Alternatively: Decanoyl-[acp] + NADP+ <=> trans-Dec-2-enoyl-[acp] + NADPH + H+ (R04962, EC 1.3.1.10). Catalysed by enoyl-[acyl-carrier protein] reductase I: D8S85_02600.
Step 17: Decanoyl-[acp] + Malonyl-[acyl-carrier protein] => 3-Oxododecanoyl-[acp]. Decanoyl-[acp] + Malonyl-[acyl-carrier protein] <=> 3-Oxododecanoyl-[acp] + CO2 + Acyl-carrier protein (R04963, EC 2.3.1.179). Catalysed by 3-oxoacyl-[acyl-carrier-protein] synthase II: fabF.
Step 18: 3-Oxododecanoyl-[acp] => (3R)-3-Hydroxydodecanoyl-[acyl-carrier protein]. (3R)-3-Hydroxydodecanoyl-[acyl-carrier protein] + NADP+ <=> 3-Oxododecanoyl-[acp] + NADPH + H+ (R04964, EC 1.1.1.100). Catalysed by 3-oxoacyl-[acyl-carrier protein] reductase: fabG.
Step 19: (3R)-3-Hydroxydodecanoyl-[acyl-carrier protein] => trans-Dodec-2-enoyl-[acp]. (3R)-3-Hydroxydodecanoyl-[acyl-carrier protein] <=> trans-Dodec-2-enoyl-[acp] + H2O (R04965, EC 4.2.1.59). Catalysed by UDP-3-O-[3-hydroxymyristoyl] N-acetylglucosamine deacetylase / 3-hydroxyacyl-[acyl-carrier-protein] dehydratase: D8S85_17180.
Step 20: trans-Dodec-2-enoyl-[acp] => Dodecanoyl-[acyl-carrier protein]. Dodecanoyl-[acyl-carrier protein] + NAD+ <=> trans-Dodec-2-enoyl-[acp] + NADH + H+ (R04724, EC 1.3.1.9). Catalysed by enoyl-[acyl-carrier protein] reductase I: D8S85_02600; enoyl-[acyl-carrier protein] reductase II: D8S85_08535. Alternatively: Dodecanoyl-[acyl-carrier protein] + NADP+ <=> trans-Dodec-2-enoyl-[acp] + NADPH + H+ (R04725, EC 1.3.1.10). Catalysed by enoyl-[acyl-carrier protein] reductase I: D8S85_02600.
Step 21: Dodecanoyl-[acyl-carrier protein] + Malonyl-[acyl-carrier protein] => 3-Oxotetradecanoyl-[acp]. Dodecanoyl-[acyl-carrier protein] + Malonyl-[acyl-carrier protein] <=> 3-Oxotetradecanoyl-[acp] + CO2 + Acyl-carrier protein (R04726, EC 2.3.1.179). Catalysed by 3-oxoacyl-[acyl-carrier-protein] synthase II: fabF.
Step 22: 3-Oxotetradecanoyl-[acp] => (3R)-3-Hydroxytetradecanoyl-[acyl-carrier protein]. (3R)-3-Hydroxytetradecanoyl-[acyl-carrier protein] + NADP+ <=> 3-Oxotetradecanoyl-[acp] + NADPH + H+ (R04566, EC 1.1.1.100). Catalysed by 3-oxoacyl-[acyl-carrier protein] reductase: fabG.
Step 23: (3R)-3-Hydroxytetradecanoyl-[acyl-carrier protein] => trans-Tetradec-2-enoyl-[acp]. (3R)-3-Hydroxytetradecanoyl-[acyl-carrier protein] <=> trans-Tetradec-2-enoyl-[acp] + H2O (R04568, EC 4.2.1.59). Catalysed by UDP-3-O-[3-hydroxymyristoyl] N-acetylglucosamine deacetylase / 3-hydroxyacyl-[acyl-carrier-protein] dehydratase: D8S85_17180.
Step 24: trans-Tetradec-2-enoyl-[acp] => Tetradecanoyl-[acp]. Tetradecanoyl-[acp] + NAD+ <=> trans-Tetradec-2-enoyl-[acp] + NADH + H+ (R04966, EC 1.3.1.9). Catalysed by enoyl-[acyl-carrier protein] reductase I: D8S85_02600; enoyl-[acyl-carrier protein] reductase II: D8S85_08535. Alternatively: Tetradecanoyl-[acp] + NADP+ <=> trans-Tetradec-2-enoyl-[acp] + NADPH + H+ (R04967, EC 1.3.1.10). Catalysed by enoyl-[acyl-carrier protein] reductase I: D8S85_02600.
Step 25: Tetradecanoyl-[acp] + Malonyl-[acyl-carrier protein] => 3-Oxohexadecanoyl-[acp]. Tetradecanoyl-[acp] + Malonyl-[acyl-carrier protein] <=> 3-Oxohexadecanoyl-[acp] + CO2 + Acyl-carrier protein (R04968, EC 2.3.1.179). Catalysed by 3-oxoacyl-[acyl-carrier-protein] synthase II: fabF.
Step 26: 3-Oxohexadecanoyl-[acp] => (3R)-3-Hydroxypalmitoyl-[acyl-carrier protein]. (3R)-3-Hydroxypalmitoyl-[acyl-carrier protein] + NADP+ <=> 3-Oxohexadecanoyl-[acp] + NADPH + H+ (R04543, EC 1.1.1.100). Catalysed by 3-oxoacyl-[acyl-carrier protein] reductase: fabG.
Step 27: (3R)-3-Hydroxypalmitoyl-[acyl-carrier protein] => trans-Hexadec-2-enoyl-[acp]. (3R)-3-Hydroxypalmitoyl-[acyl-carrier protein] <=> trans-Hexadec-2-enoyl-[acp] + H2O (R04544, EC 4.2.1.59). Catalysed by UDP-3-O-[3-hydroxymyristoyl] N-acetylglucosamine deacetylase / 3-hydroxyacyl-[acyl-carrier-protein] dehydratase: D8S85_17180.
Step 28: trans-Hexadec-2-enoyl-[acp] => Hexadecanoyl-[acp]. Hexadecanoyl-[acp] + NAD+ <=> trans-Hexadec-2-enoyl-[acp] + NADH + H+ (R04969, EC 1.3.1.9). Catalysed by enoyl-[acyl-carrier protein] reductase I: D8S85_02600; enoyl-[acyl-carrier protein] reductase II: D8S85_08535. Alternatively: Hexadecanoyl-[acp] + NADP+ <=> trans-Hexadec-2-enoyl-[acp] + NADPH + H+ (R04970, EC 1.3.1.10). Catalysed by enoyl-[acyl-carrier protein] reductase I: D8S85_02600.

[Reaction sequence 2 (genes listed for only part of it)]
Step 1: Acetyl-CoA => Malonyl-CoA. ATP + Acetyl-CoA + HCO3- <=> ADP + Orthophosphate + Malonyl-CoA (R00742, EC 6.4.1.2). Catalysed by acetyl-CoA carboxylase, biotin carboxylase subunit: D8S85_11170.
Step 2: Malonyl-CoA => Malonyl-[acyl-carrier protein]. Malonyl-CoA + Acyl-carrier protein <=> CoA + Malonyl-[acyl-carrier protein] (R01626, EC 2.3.1.39). Catalysed by [acyl-carrier-protein] S-malonyltransferase: fabD (D8S85_18405).
Step 3: From the substrate of step 1: Acetyl-CoA => Acetyl-[acyl-carrier protein]. Reaction R01624. No gene is listed for this step.
Step 4: Acetyl-[acyl-carrier protein] + Malonyl-[acyl-carrier protein] => Acetoacetyl-[acp]. Reaction R04355 (fabF), as in step 1 of reaction sequence 1.
  Alternative to steps 3-4: Acetyl-CoA + Malonyl-[acyl-carrier protein] => Acetoacetyl-[acp]. Acetyl-CoA + Malonyl-[acyl-carrier protein] <=> Acetoacetyl-[acp] + CoA + CO2 (R10707, EC 2.3.1.180). Catalysed by 3-oxoacyl-[acyl-carrier-protein] synthase III: D8S85_01710, D8S85_14365.

[Further reactions]
  Hexanoyl-CoA => trans-Hex-2-enoyl-CoA. Hexanoyl-CoA + FAD <=> trans-Hex-2-enoyl-CoA + FADH2 (R04751, EC 1.3.8.1). Catalysed by butyryl-CoA dehydrogenase: D8S85_10265.
  3-Oxohexanoyl-CoA <=> Butanoyl-CoA + Acetyl-CoA. Acetyl-CoA + Butanoyl-CoA <=> CoA + 3-Oxohexanoyl-CoA (R01177, EC 2.3.1.9). Catalysed by acetyl-CoA C-acetyltransferase: D8S85_10260.
  Butanoyl-CoA <=> Crotonoyl-CoA. Butanoyl-CoA + FAD <=> FADH2 + Crotonoyl-CoA (R01175, EC 1.3.8.1). Catalysed by butyryl-CoA dehydrogenase: D8S85_10265.
  Acetoacetyl-CoA <=> Acetyl-CoA. 2 Acetyl-CoA <=> CoA + Acetoacetyl-CoA (R00238, EC 2.3.1.9). Catalysed by acetyl-CoA C-acetyltransferase: D8S85_10260.
  Hexadecanoic acid => Palmitoyl-CoA. ATP + Hexadecanoic acid + CoA <=> AMP + Palmitoyl-CoA + Diphosphate (R01280, EC 6.2.1.3). Catalysed by long-chain-fatty-acid---CoA ligase: D8S85_00060, D8S85_00070, D8S85_07815, D8S85_17210.
  Hexadecanoyl-[acp] => 3-Oxostearoyl-[acp]. Hexadecanoyl-[acp] + Malonyl-[acyl-carrier protein] <=> 3-Oxostearoyl-[acp] + Acyl-carrier protein + CO2 (R07762, EC 2.3.1.179). Catalysed by 3-oxoacyl-[acyl-carrier-protein] synthase II: fabF.
  3-Oxostearoyl-[acp] => (3R)-3-Hydroxyoctadecanoyl-[acyl-carrier protein]. 3-Oxostearoyl-[acp] + NADPH + H+ <=> (3R)-3-Hydroxyoctadecanoyl-[acyl-carrier protein] + NADP+ (R07763, EC 1.1.1.100). Catalysed by 3-oxoacyl-[acyl-carrier protein] reductase: fabG.
  (2E)-Octadecenoyl-[acp] => Octadecanoyl-[acyl-carrier protein]. (2E)-Octadecenoyl-[acp] + NADH + H+ <=> Octadecanoyl-[acyl-carrier protein] + NAD+ (R07765, EC 1.3.1.9). Catalysed by enoyl-[acyl-carrier protein] reductase I: D8S85_02600; enoyl-[acyl-carrier protein] reductase II: D8S85_08535.

The pathway described above: Fatty acid metabolism - Butyricimonas faecalis
KEGG pathway buy01212
Class: Pathway map

[Modules complete in this genome]
  beta-Oxidation, acyl-CoA synthesis (M00086)
  Fatty acid biosynthesis, elongation (M00083)
